Nitrogen metabolism in an organism or community that the file does not name
Subsystem of SRR9275525.asm1 (Gibbons-Lab/2021_microbiome_course_data), a genome-scale metabolic model of an organism or community that the file does not name. It holds 6 reactions and 5 genes.
The model file names no subsystems; reactions are grouped by the subsystem or pathway that their identifiers have in BiGG, VMH, KEGG or MetaCyc, so a group may be only a fragment of its pathway.

1. Allantoinase, EC 3.5.2.5
   Allantoin + H2O → Allantoate + H+  (cytosol)
   Genes: k141_15_52 or k141_9_18

2. Carboxylic acid dissociation
   CO2 + H2O ⇌ Carbonic acid  (cytosol)
   Genes: k141_29_64

3. Nitrite Reductase (Ubiquinole-8, periplasm)
   2 H+ [periplasm] + Nitrite [periplasm] + 3 Ubiquinol-8 [cytosol] → 2 H2O [periplasm] + Ammonium [periplasm] + 3 Ubiquinone-8 [cytosol]

4. Ureidoglycolate hydrolase, EC 3.5.1.116, 3.5.3.19
   H2O + 2 H+ + (-)-Ureidoglycolate → CO2 + Glyoxylate + 2 Ammonium  (cytosol)

5. Glutamate dehydrogenase (NAD), EC 1.4.1.2, 1.4.1.3, 1.4.1.4
   L-Glutamate + H2O + NAD+ ⇌ 2-Oxoglutarate + 2 H+ + NADH + Ammonia  (cytosol)
   Genes: k141_29_68

6. L-glutamate ferredoxin oxidoreductase, EC 1.4.7.1
   2-Oxoglutarate + 2 Reduced ferredoxin + L-Glutamine + 2 H+ → 2 Oxidized ferredoxin + 2 L-Glutamate  (cytosol)
   Genes: k141_15_65